Cardiolipin Biosynthesis CL(20:3(11Z,14Z,17Z)/22:6(4Z,7Z,10Z,13Z,16Z,19Z)/16:1(9Z)/20:4(5Z,8Z,11Z,14Z)) (SMP0343498)

Organism: Mus musculus
Category: Metabolite Pathway / Metabolic

Reactions among these elements:
1. Dihydroxyacetone phosphate + NADH => Glycerol 3-phosphate + NAD; enzyme: Glycerol-3-phosphate dehydrogenase [NAD(+)], cytoplasmic (Gpd1)

Proteins:
Glycerol-3-phosphate dehydrogenase [NAD(+)], cytoplasmic (Gpd1, P13707); Glycerol-3-phosphate dehydrogenase [NAD(+)], cytoplasmic (Gpd1, Q5DTS5); 1-Acyl-sn-glycerol-3-phosphate acyltransferase epsilon (Agpat5, Q9D1E8); 1-acyl-sn-glycerol-3-phosphate acyltransferase epsilon (Agpat5, Q8CGN6); Phosphatidate cytidylyltransferase 2 (Cds2, Q99L43); Phosphatidate cytidylyltransferase 2 (Cds2, Q6NSU1); CDP-diacylglycerol--glycerol-3-phosphate 3-phosphatidyltransferase, mitochondrial (Pgs1, Q8BHF7); CDP-diacylglycerol--glycerol-3-phosphate 3-phosphatidyltransferase, mitochondrial (Pgs1, Q8R4R7); Phosphatidylglycerophosphatase and protein-tyrosine phosphatase 1 (Ptpmt1, Q66GT5); Phosphatidylglycerophosphatase and protein-tyrosine phosphatase 1 (Ptpmt1, Q9D622); Glycerol-3-phosphate acyltransferase; Cardiolipin synthase

Genes in the diagram:
Gpam, Crls1

Metabolites:
CDP-DG(16:1(9Z)/20:4(5Z,8Z,11Z,14Z)); Coenzyme A; Cytidine monophosphate; Cytidine triphosphate; Dihydroxyacetone phosphate; Docosahexaenoyl-CoA; Eicosatrienoyl-CoA; Glycerol 3-phosphate; Hydrogen Ion; NAD; NADH; PG(16:0/16:0); Phosphate; Pyrophosphate; Water

Description:
Cardiolipin (CL) is an important component of the inner mitochondrial membrane where it constitutes about 20% of the total lipid composition. It is essential for the optimal function of numerous enzymes that are involved in mitochondrial energy metabolism (Wikipedia). Cardiolipin biosynthesis occurs mainly in the mitochondria, but there also exists an alternative synthesis route for CDP-diacylglycerol that takes place in the endoplasmic reticulum. This second route may supplement this pathway. All membrane-localized enzymes are coloured dark green in the image. First, dihydroxyacetone phosphate (or glycerone phosphate) from glycolysis is used by the cytosolic enzyme glycerol-3-phosphate dehydrogenase [NAD(+)] to synthesize sn-glycerol 3-phosphate. Second, the mitochondrial outer membrane enzyme glycerol-3-phosphate acyltransferase esterifies an acyl-group to the sn-1 position of sn-glycerol 3-phosphate to form 1-acyl-sn-glycerol 3-phosphate (lysophosphatidic acid or LPA). Third, the enzyme 1-acyl-sn-glycerol-3-phosphate acyltransferase converts LPA into phosphatidic acid (PA or 1,2-diacyl-sn-glycerol 3-phosphate) by esterifying an acyl-group to the sn-2 position of the glycerol backbone. PA is then transferred to the inner mitochondrial membrane to continue cardiolipin synthesis. Fourth, magnesium-dependent phosphatidate cytidylyltransferase catalyzes the conversion of PA into CDP-diacylglycerol. Fifth, CDP-diacylglycerol--glycerol-3-phosphate 3-phosphatidyltransferase synthesizes phosphatidylglycerophosphate (PGP). Sixth, phosphatidylglycerophosphatase and protein-tyrosine phosphatase dephosphorylates PGP to form phosphatidylglycerol (PG). Last, cardiolipin synthase catalyzes the synthesis of cardiolipin by transferring a phosphatidyl group from a second CDP-diacylglycerol to PG. It requires a divalent metal cation cofactor.

References:
PMID 3027100, PMID 3755721, PMID 3015943, PMID 1721057, PMID 16682971, PMID 16141072